Tryptophan metabolism in an organism or community that the file does not name
Subsystem of SRR9275023.asm1 (Gibbons-Lab/2021_microbiome_course_data), a genome-scale metabolic model of an organism or community that the file does not name. It holds 3 reactions and 5 genes.
The model file names no subsystems; reactions are grouped by the subsystem or pathway that their identifiers have in BiGG, VMH, KEGG or MetaCyc, so a group may be only a fragment of its pathway.

1. Aldehyde dehydrogenase (indole-3-acetaldehyde, NAD), EC 1.2.1.3
   H2O + Indole 3 acetaldehyde + NAD+ → 2 H+ + Indole 3 acetate + NADH  (cytosol)
   Genes: k141_72_48

2. ODH2E
   2 Oxoadipate + CoA + NAD+ → CO2 + Glutaryl-CoA mitochondria + NADH  (cytosol)

3. Tryptophan transaminase, EC 2.6.1.27
   2-Oxoglutarate + L-Tryptophan ⇌ L-Glutamate + Indolepyruvate  (cytosol)
   Genes: k141_53_7 or k141_58_132 or k141_72_29 or k141_75_16